Pentose and glucuronate interconversions in Adlercreutzia equolifaciens DSM 19450
Subsystem of . (ModelSEED/MicrobiomeNotebooks), a genome-scale metabolic model of Adlercreutzia equolifaciens DSM 19450. It holds 4 reactions and 3 genes.
The model file names no subsystems; reactions are grouped by the subsystem or pathway that their identifiers have in BiGG, VMH, KEGG or MetaCyc, so a group may be only a fragment of its pathway.

1. UTP:alpha-D-glucose-1-phosphate uridylyltransferase (rxn00213_c0), EC 2.7.7.9
   UTP + Glucose-1-phosphate => PPi + UDP-glucose  (cytosol)
   Genes: JACNIE_02940

2. UDP-glucose:NAD+ 6-oxidoreductase (rxn00211_c0), EC 1.1.1.22
   H2O + 2 NAD + UDP-glucose => 2 NADH + 3 H+ + UDPglucuronate  (cytosol)

3. ATP:L-xylulose 1-phosphotransferase (rxn01390_c0), EC 2.7.1.5
   ATP + L-Lyxulose => ADP + H+ + L-Xylulose 1-phosphate  (cytosol)
   Genes: JACNIE_09850

4. L-lyxose aldose-ketose-isomerase (rxn01394_c0), EC 5.3.1.-
   L-Lyxulose <=> L-Lyxose  (cytosol)
   Genes: JACNIE_09845

Genes: JACNIE_02940, JACNIE_09850, JACNIE_09845